820.5511 (emmamglass/PATHGENN): Ascorbate and aldarate metabolism
Organism: Bacteroides uniformis
4 reactions and 9 genes.
The model file names no subsystems; reactions are grouped by the subsystem or pathway that their identifiers have in BiGG, VMH, KEGG or MetaCyc, so a group may be only a fragment of its pathway.
Gene identifiers with a prefix, such as rti:DC20_11865, appear to be sequence matches in KEGG and can belong to other species.

1. L-Gulono-1,4-lactone lactonohydrolase (rxn32924_c), EC 3.1.1.17, 3.1.1.25
   L-Gulonolactone + H2O <-> Gulonate + H+  (cytosol)
   Genes: rti:DC20_11865 or psl:Psta_4204 or pet:PEIBARAKI_4231 or add:HUW48_06260

2. L-Galactose:Nad+ 1-Oxidoreductase (rxn07490_c), EC 1.1.1.122, 1.1.1.316
   L-Galactose + NAD <-> L-Galactono-1,4-lactone + NADH + H+  (cytosol)
   Genes: meku:HUW50_14575 or rhoz:GXP67_16440 or vni:VIBNI_B0418

3. rxn07486 (rxn07486_c), EC 2.7.1.69
   L-Ascorbate + Protein N-pros-phosphohistidine <-> L-Ascorbate 6-phosphate + Protein histidine  (cytosol)
   Genes: ppy:PPE_03460

4. L-ascorbate 6-phosphate lactonase (rxn07492_c), EC 3.1.1.-
   L-Ascorbate 6-phosphate + H2O <-> 3-keto-L-gulonate-6-phosphate  (cytosol)
   Genes: efa:EF1125